Nitrogen cycle - Beijerinckia indica
KEGG pathway bid01310
Organism: Beijerinckia indica (Prokaryotes > Bacteria > Alphaproteobacteria > Beijerinckia)
The steps and any description are KEGG's general ones. This genome's genes are matched to them by orthology.
Class: Pathway map

This map is essentially the same as map00910 Nitrogen metabolism, but an emphasis here is how chemical compounds are transformed as a biogeochemical cycle and how different microorganisms are involved in specific transformation processes represented by KEGG module M numbers. They include: nitrogen fixation of converting atmospheric nitrogen to ammonia by diazotrophs, such as Rhizobium and Klebsiella, nitrification or oxidation of ammonia to nitrite and nitrate by denitrifying bacteria, such as Nitrosospira, denitrification or reduction of nitrate ultimately to molecular nitrogen by denitrifying bacteria, such as Pseudomonas, dissimilatory nitrate reduction from nitrate to ammonia by many bacteria including Enterobacteria, and annamox or anaerobic ammonium oxidation for conversion of nitrite and ammonium ion directly to molecular nitrogen by certain Planctomycetota. In the nitrogen cycle, eukaryotes are involved only in the energy-consuming assimilatory nitrate reduction. More details of organism groups responsible for each transformation step can be viewed from Taxonomy mapping.

## Reactions
  Nitrogen => Ammonia. 16 ATP + Nitrogen + 8 Reduced ferredoxin + 8 H+ + 16 H2O <=> 16 Orthophosphate + 16 ADP + 8 Oxidized ferredoxin + 2 Ammonia + Hydrogen (R05185, EC 1.18.6.1). Catalysed by nitrogenase molybdenum-iron protein alpha chain: Bind_0474; nitrogenase iron protein NifH: Bind_0473; nitrogenase molybdenum-iron protein beta chain: Bind_0475, Bind_1607.
  Nitrite => Ammonia. Ammonia + 3 NAD+ + 2 H2O <=> Nitrite + 3 NADH + 3 H+ (R00787, EC 1.7.1.15). Catalysed by nitrite reductase (NADH) large subunit: Bind_1970.

## Modules complete in this genome
  Nitrogen fixation, nitrogen => ammonia (M00175)
